One subsystem of 1262828.0 (lanl/friendlyNets), a genome-scale metabolic model of Clostridium sp. CAG:62: 3 reactions and 3 genes.
The model file names no subsystems; reactions are grouped by the subsystem or pathway that their identifiers have in BiGG, VMH, KEGG or MetaCyc, so a group may be only a fragment of its pathway.

1. UDP-N-acetylmuramate:L-alanine ligase (ADP-forming), EC 6.3.2.8
   UDP-MurNAc + ATP + L-Alanine => UDP-N-acetylmuramoyl-L-alanine + ADP + Phosphate + H+  (cytosol)
   Genes: CDD74072.1

2. UDP-N-acetylmuramoyl-L-alanine:D-glutamate ligase(ADP-forming), EC 6.3.2.9
   D-Glutamate + ATP + UDP-N-acetylmuramoyl-L-alanine => ADP + Phosphate + H+ + UDP-N-acetylmuramoyl-L-alanyl-D-glutamate  (cytosol)
   Genes: CDD74536.1

3. glutamate racemase, EC 5.1.1.3
   L-Glutamate <=> D-Glutamate  (cytosol)
   Genes: CDD73369.1

Subsystem: D-Glutamine and D-glutamate metabolism